# Cardiolipin Biosynthesis CL(i-14:0/15:0/15:0/16:0) (PW317741)

Organism: Mus musculus
Category: Metabolic
Propagated by homology from PW234691

## Summary
Cardiolipin (CL) is an important component of the inner mitochondrial membrane where it constitutes about 20% of the total lipid composition. It is essential for the optimal function of numerous enzymes that are involved in mitochondrial energy metabolism (Wikipedia). Cardiolipin biosynthesis occurs mainly in the mitochondria, but there also exists an alternative synthesis route for CDP-diacylglycerol that takes place in the endoplasmic reticulum. This second route may supplement this pathway. All membrane-localized enzymes are coloured dark green in the image. First, dihydroxyacetone phosphate (or glycerone phosphate) from glycolysis is used by the cytosolic enzyme glycerol-3-phosphate dehydrogenase [NAD(+)] to synthesize sn-glycerol 3-phosphate. Second, the mitochondrial outer membrane enzyme glycerol-3-phosphate acyltransferase esterifies an acyl-group to the sn-1 position of sn-glycerol 3-phosphate to form 1-acyl-sn-glycerol 3-phosphate (lysophosphatidic acid or LPA). Third, the enzyme 1-acyl-sn-glycerol-3-phosphate acyltransferase converts LPA into phosphatidic acid (PA or 1,2-diacyl-sn-glycerol 3-phosphate) by esterifying an acyl-group to the sn-2 position of the glycerol backbone. PA is then transferred to the inner mitochondrial membrane to continue cardiolipin synthesis. Fourth, magnesium-dependent phosphatidate cytidylyltransferase catalyzes the conversion of PA into CDP-diacylglycerol. Fifth, CDP-diacylglycerol--glycerol-3-phosphate 3-phosphatidyltransferase synthesizes phosphatidylglycerophosphate (PGP). Sixth, phosphatidylglycerophosphatase and protein-tyrosine phosphatase dephosphorylates PGP to form phosphatidylglycerol (PG). Last, cardiolipin synthase catalyzes the synthesis of cardiolipin by transferring a phosphatidyl group from a second CDP-diacylglycerol to PG. It requires a divalent metal cation cofactor.

## Proteins
Glycerol-3-phosphate dehydrogenase [NAD(+)], cytoplasmic (Gpd1, P13707); Glycerol-3-phosphate dehydrogenase [NAD(+)], cytoplasmic (Gpd1, Q5DTS5); 1-Acyl-sn-glycerol-3-phosphate acyltransferase epsilon (Agpat5, Q9D1E8); 1-acyl-sn-glycerol-3-phosphate acyltransferase epsilon (Agpat5, Q8CGN6); Phosphatidate cytidylyltransferase 2 (Cds2, Q99L43); Phosphatidate cytidylyltransferase 2 (Cds2, Q6NSU1); CDP-diacylglycerol--glycerol-3-phosphate 3-phosphatidyltransferase, mitochondrial (Pgs1, Q8BHF7); CDP-diacylglycerol--glycerol-3-phosphate 3-phosphatidyltransferase, mitochondrial (Pgs1, Q8R4R7); Phosphatidylglycerophosphatase and protein-tyrosine phosphatase 1 (Ptpmt1, Q66GT5); Phosphatidylglycerophosphatase and protein-tyrosine phosphatase 1 (Ptpmt1, Q9D622); Glycerol-3-phosphate acyltransferase; Cardiolipin synthase

## Genes in the diagram
Gpam, Crls1

## Metabolites
CDP-DG(15:0/16:0); Coenzyme A; Cytidine monophosphate; Cytidine triphosphate; Dihydroxyacetone phosphate; Glycerol 3-phosphate; Hydrogen Ion; Isotetradecanoyl-CoA; LysoPA(i-14:0/0:0); NAD; NADH; Pentadecanoyl-CoA; PG(16:0/16:0); Phosphate; Pyrophosphate; Water

## Reactions among these elements
1. Dihydroxyacetone phosphate + NADH => Glycerol 3-phosphate + NAD; catalysed by Glycerol-3-phosphate dehydrogenase [NAD(+)], cytoplasmic (Gpd1)
2. Isotetradecanoyl-CoA + Glycerol 3-phosphate => Coenzyme A + LysoPA(i-14:0/0:0); catalysed by Glycerol-3-phosphate acyltransferase